Sulfur metabolism in Geobacter sp. (strain FRC-32)
Subsystem of Path2Models BMID000000141124, a genome-scale metabolic model of Geobacter sp. (strain FRC-32). It holds 9 reactions and 11 genes.
The model assigns no subsystems; reactions are grouped by the KEGG pathway of their KEGG reaction, so a group may be only a fragment of its pathway. Arrows are two-way because the pipeline did not curate directions.

1. O3-acetyl-L-serine:hydrogen-sulfide 2-amino-2-carboxyethyltransferase (MNXR30965_i), EC 2.5.1.47, 2.5.1.49, 2.5.1.65, 4.2.99.8
   acetate + L-cysteine zwitterion <=> O-acetyl-L-serine zwitterion + hydrogen sulfide  (intracellular)
   Genes: Geob_1403 or Geob_2459 or Geob_2530

2. acetyl-CoA:L-serine O-acetyltransferase (MNXR4808_i), EC 2.3.1.30
   CoA + O-acetyl-L-serine zwitterion <=> acetyl-CoA(4-) + L-serine  (intracellular)
   Genes: Geob_1982

3. O4-succinyl-L-homoserine:hydrogen sulfide S-(3-amino-3-carboxypropyl)transferase (MNXR32404_i), EC 2.5.1.-, 2.5.1.48, 4.2.99.9
   O-succinyl-L-homoserinate(1-) + hydrogen sulfide <=> homocysteine zwitterion + succinate(2-)  (intracellular)
   Genes: Geob_1413

4. adenosine 3',5'-bisphosphate,sulfite:oxidized-thioredoxin oxidoreductase (3'-phosphoadenosine-5'-phosphosulfate -forming) (MNXR4102_i), EC 1.8.4.8
   H(+) + thioredoxin disulfide + adenosine 3',5'-bisphosphate + HSO(3)(-) <=> thioredoxin + 3'-phosphoadenosine-5'-phosphosulfate  (intracellular)
   Genes: Geob_0804

5. ATP:adenylylsulfate 3'-phosphotransferase (MNXR513_i), EC 2.7.1.25
   H(+) + 3'-phosphoadenosine-5'-phosphosulfate + ADP <=> adenosine 5'-phosphosulfate + ATP  (intracellular)
   Genes: Geob_1438 or Geob_1441

6. ATP:sulfate adenylyltransferase (MNXR4764_i), EC 2.7.7.4
   H(+) + ATP + sulfate <=> diphosphate(3-) + adenosine 5'-phosphosulfate  (intracellular)
   Genes: Geob_0805 or Geob_0806 or Geob_1439 or Geob_1441

7. 3'-Phospho-5'-adenylyl sulfate 3'-phosphohydrolase (MNXR966_i), EC 3.1.3.7
   H2O + 3'-phosphoadenosine-5'-phosphosulfate <=> adenosine 5'-phosphosulfate + phosphate  (intracellular)
   Genes: Geob_1438 or Geob_1441

8. ADP:sulfate adenylyltransferase (MNXR4859_i), EC 2.7.7.5
   H(+) + sulfate + ADP <=> adenosine 5'-phosphosulfate + phosphate  (intracellular)
   Genes: Geob_0805 or Geob_0806 or Geob_1439 or Geob_1441

9. Adenylylsulfate sulfohydrolase (MNXR5457_i), EC 3.6.2.1
   H2O + adenosine 5'-phosphosulfate <=> 2 H(+) + AMP + sulfate  (intracellular)
   Genes: Geob_0805 or Geob_0806 or Geob_1439 or Geob_1441

Genes: Geob_0805, Geob_0806, Geob_1439, Geob_1441, Geob_1438, Geob_1413, Geob_1403, Geob_2459, Geob_2530, Geob_1982, Geob_0804